Pathway: alpha-Linolenic acid metabolism - Pseudomonas protegens Cab57
KEGG pathway ppro00592
Organism: Pseudomonas protegens Cab57 (Prokaryotes > Bacteria > other Gammaproteobacteria > Pseudomonas)
Projected from a reference pathway through KEGG orthologs, so not all of it need apply to this organism.
Class: Metabolism > Lipid metabolism

[Reactions]
- 3-Oxo-OPC8-CoA => OPC6-CoA. OPC6-CoA + Acetyl-CoA <=> CoA + 3-Oxo-OPC8-CoA (R07891, EC 2.3.1.16). Catalysed by acetyl-CoA acyltransferase: PPC_4440.
- 3-Oxo-OPC6-CoA => OPC4-CoA. OPC4-CoA + Acetyl-CoA <=> CoA + 3-Oxo-OPC6-CoA (R07895, EC 2.3.1.16). Catalysed by acetyl-CoA acyltransferase: PPC_4440.
- 3-Oxo-OPC4-CoA => (+)-7-Isojasmonic acid CoA. (+)-7-Isojasmonic acid CoA + Acetyl-CoA <=> CoA + 3-Oxo-OPC4-CoA (R07899, EC 2.3.1.16). Catalysed by acetyl-CoA acyltransferase: PPC_4440.
